Pathway: Metabolic pathways - Paenarthrobacter sp. GOM3 (part 1 of 7)
KEGG pathway pago01100
Organism: Paenarthrobacter sp. GOM3 (Prokaryotes > Bacteria > Actinomycetota > Paenarthrobacter)
Projected from a reference pathway through KEGG orthologs, so not all of it need apply to this organism.
Class: Pathway map

[Tetrahydrofolate biosynthesis, GTP => THF (module M00126, complete in this genome)]
1. GTP <=> Formamidopyrimidine nucleoside triphosphate. GTP + H2O <=> Formamidopyrimidine nucleoside triphosphate (R00428, EC 3.5.4.16). Catalysed by GTP cyclohydrolase IA: folE (IRJ34_00615).
2. Formamidopyrimidine nucleoside triphosphate <=> 2,5-Diaminopyrimidine nucleoside triphosphate. Formamidopyrimidine nucleoside triphosphate + H2O <=> 2,5-Diaminopyrimidine nucleoside triphosphate + Formate (R05046, EC 3.5.4.16). Catalysed by GTP cyclohydrolase IA: folE.
3. 2,5-Diaminopyrimidine nucleoside triphosphate <=> 2,5-Diamino-6-(5'-triphosphoryl-3',4'-trihydroxy-2'-oxopentyl)-amino-4-oxopyrimidine (R05048, EC 3.5.4.16). Catalysed by GTP cyclohydrolase IA: folE.
4. 2,5-Diamino-6-(5'-triphosphoryl-3',4'-trihydroxy-2'-oxopentyl)-amino-4-oxopyrimidine <=> 7,8-Dihydroneopterin 3'-triphosphate. 7,8-Dihydroneopterin 3'-triphosphate + H2O <=> 2,5-Diamino-6-(5'-triphosphoryl-3',4'-trihydroxy-2'-oxopentyl)-amino-4-oxopyrimidine (R04639, EC 3.5.4.16). Catalysed by GTP cyclohydrolase IA: folE.
5. 7,8-Dihydroneopterin 3'-triphosphate <=> Dihydroneopterin phosphate. Reaction R04638. No gene is listed for this step.
6. Dihydroneopterin phosphate <=> 7,8-Dihydroneopterin. Reaction R04621. No gene is listed for this step.
- Alternative to steps 5-6: 7,8-Dihydroneopterin 3'-triphosphate <=> 7,8-Dihydroneopterin. 7,8-Dihydroneopterin 3'-triphosphate + 3 H2O <=> 7,8-Dihydroneopterin + 3 Orthophosphate (R04620, EC 3.1.3.1). Catalysed by alkaline phosphatase D: IRJ34_15885, IRJ34_17885, family.
7. 7,8-Dihydroneopterin <=> 6-(Hydroxymethyl)-7,8-dihydropterin. 7,8-Dihydroneopterin <=> Glycolaldehyde + 6-(Hydroxymethyl)-7,8-dihydropterin (R03504, EC 4.1.2.25). Catalysed by 7,8-dihydroneopterin aldolase/epimerase/oxygenase: folB (IRJ34_00625).
8. 6-(Hydroxymethyl)-7,8-dihydropterin <=> 6-Hydroxymethyl-7,8-dihydropterin diphosphate. ATP + 6-(Hydroxymethyl)-7,8-dihydropterin <=> AMP + 6-Hydroxymethyl-7,8-dihydropterin diphosphate (R03503, EC 2.7.6.3). Catalysed by 2-amino-4-hydroxy-6-hydroxymethyldihydropteridine diphosphokinase: folK (IRJ34_00630).
9. From the product of step 7: 6-(Hydroxymethyl)-7,8-dihydropterin <=> Dihydropteroate. 6-(Hydroxymethyl)-7,8-dihydropterin + 4-Aminobenzoate <=> Dihydropteroate + H2O (R03066, EC 2.5.1.15). Catalysed by dihydropteroate synthase: folP (IRJ34_00620).
10. From the product of step 8: 6-Hydroxymethyl-7,8-dihydropterin diphosphate <=> Dihydropteroate. 6-Hydroxymethyl-7,8-dihydropterin diphosphate + 4-Aminobenzoate <=> Diphosphate + Dihydropteroate (R03067, EC 2.5.1.15). Catalysed by dihydropteroate synthase: folP.
11. Dihydropteroate <=> Dihydrofolate. ATP + Dihydropteroate + L-Glutamate <=> ADP + Orthophosphate + Dihydrofolate (R02237, EC 6.3.2.12, 6.3.2.17). Catalysed by dihydrofolate synthase / folylpolyglutamate synthase: IRJ34_11920.
12. Dihydrofolate <=> Tetrahydrofolate. Tetrahydrofolate + NAD+ <=> Dihydrofolate + NADH + H+ (R00936, EC 1.5.1.3). Catalysed by dihydrofolate reductase: IRJ34_14985. Alternatively: Tetrahydrofolate + NADP+ <=> Dihydrofolate + NADPH + H+ (R00939, EC 1.5.1.3). Catalysed by dihydrofolate reductase: IRJ34_14985.

[Pentose phosphate pathway (Pentose phosphate cycle) (module M00004, complete in this genome)]
1. beta-D-Glucose 6-phosphate <=> D-Glucono-1,5-lactone 6-phosphate. beta-D-Glucose 6-phosphate + NADP+ <=> D-Glucono-1,5-lactone 6-phosphate + NADPH + H+ (R02736, EC 1.1.1.363, 1.1.1.49). Catalysed by glucose-6-phosphate 1-dehydrogenase: zwf (IRJ34_10570), IRJ34_12355. Alternatively: beta-D-Glucose 6-phosphate + NAD+ <=> D-Glucono-1,5-lactone 6-phosphate + NADH + H+ (R10907, EC 1.1.1.363). Catalysed by glucose-6-phosphate 1-dehydrogenase: zwf, IRJ34_12355.
2. D-Glucono-1,5-lactone 6-phosphate <=> 6-Phospho-D-gluconate. D-Glucono-1,5-lactone 6-phosphate + H2O <=> 6-Phospho-D-gluconate (R02035, EC 3.1.1.31). Catalysed by 6-phosphogluconolactonase: pgl (IRJ34_10560).
3. 6-Phospho-D-gluconate <=> D-Ribulose 5-phosphate. 6-Phospho-D-gluconate + NADP+ <=> D-Ribulose 5-phosphate + CO2 + NADPH + H+ (R01528, EC 1.1.1.44). Catalysed by 6-phosphogluconate dehydrogenase: gnd (IRJ34_00015), gndA (IRJ34_12155). Alternatively: 6-Phospho-D-gluconate + NAD+ <=> D-Ribulose 5-phosphate + CO2 + NADH + H+ (R10221, EC 1.1.1.343). Catalysed by 6-phosphogluconate dehydrogenase: gnd, gndA.
4. D-Ribulose 5-phosphate <=> D-Xylulose 5-phosphate (R01529, EC 5.1.3.1). Catalysed by ribulose-phosphate 3-epimerase: rpe (IRJ34_03105), rpe (IRJ34_09130).
5. From the product of step 3: D-Ribulose 5-phosphate <=> D-Ribose 5-phosphate. D-Ribose 5-phosphate <=> D-Ribulose 5-phosphate (R01056, EC 5.3.1.6). Catalysed by ribose 5-phosphate isomerase B: IRJ34_03110, IRJ34_05310, IRJ34_11990.
6. D-Ribose 5-phosphate + D-Xylulose 5-phosphate <=> Sedoheptulose 7-phosphate + D-Glyceraldehyde 3-phosphate. Sedoheptulose 7-phosphate + D-Glyceraldehyde 3-phosphate <=> D-Ribose 5-phosphate + D-Xylulose 5-phosphate (R01641, EC 2.2.1.1). Catalysed by transketolase: tkt (IRJ34_03095), tkt (IRJ34_10585).
7. Sedoheptulose 7-phosphate + D-Glyceraldehyde 3-phosphate <=> D-Erythrose 4-phosphate + D-Fructose 6-phosphate (R08575, EC 2.2.1.2). Catalysed by transaldolase: tal (IRJ34_03100), tal (IRJ34_10580).
8. D-Erythrose 4-phosphate + D-Xylulose 5-phosphate <=> D-Fructose 6-phosphate + D-Glyceraldehyde 3-phosphate. D-Fructose 6-phosphate + D-Glyceraldehyde 3-phosphate <=> D-Erythrose 4-phosphate + D-Xylulose 5-phosphate (R01067, EC 2.2.1.1). Catalysed by transketolase: tkt.
9. D-Fructose 6-phosphate <=> alpha-D-Glucose 6-phosphate. alpha-D-Glucose 6-phosphate <=> D-Fructose 6-phosphate (R13199, EC 5.3.1.9). Catalysed by glucose-6-phosphate isomerase: IRJ34_10575.
10. alpha-D-Glucose 6-phosphate <=> beta-D-Glucose 6-phosphate (R02739, EC 5.3.1.9). Catalysed by glucose-6-phosphate isomerase: IRJ34_10575.

[Citrate cycle (TCA cycle, Krebs cycle) (module M00009, complete in this genome)]
1. Acetyl-CoA + Oxaloacetate <=> Citrate. Citrate + CoA <=> Acetyl-CoA + H2O + Oxaloacetate (R00351, EC 2.3.3.1, 2.3.3.5). Catalysed by citrate synthase: IRJ34_14015; 2-methylcitrate synthase: IRJ34_08315.
2. Citrate <=> Isocitrate. Citrate <=> cis-Aconitate + H2O (R01325, EC 4.2.1.3). Catalysed by aconitate hydratase A / 2-methylisocitrate dehydratase: acnA (IRJ34_08960). Then: Isocitrate <=> cis-Aconitate + H2O (R01900, EC 4.2.1.3). Catalysed by aconitate hydratase A / 2-methylisocitrate dehydratase: acnA. Alternatively: Citrate <=> Isocitrate (R01324, EC 4.2.1.3). Catalysed by aconitate hydratase A / 2-methylisocitrate dehydratase: acnA.
3. Isocitrate <=> 2-Oxoglutarate. Isocitrate + NADP+ <=> Oxalosuccinate + NADPH + H+ (R01899, EC 1.1.1.42). Catalysed by isocitrate dehydrogenase: IRJ34_05810. Then: Oxalosuccinate <=> 2-Oxoglutarate + CO2 (R00268, EC 1.1.1.42). Catalysed by isocitrate dehydrogenase: IRJ34_05810. Alternatively: Isocitrate + NADP+ <=> 2-Oxoglutarate + CO2 + NADPH + H+ (R00267, EC 1.1.1.42). Catalysed by isocitrate dehydrogenase: IRJ34_05810.
4. 2-Oxoglutarate + Enzyme N6-(lipoyl)lysine => [Dihydrolipoyllysine-residue succinyltransferase] S-succinyldihydrolipoyllysine. 2-Oxoglutarate + Thiamin diphosphate <=> 3-Carboxy-1-hydroxypropyl-ThPP + CO2 (R00621, EC 1.2.4.2). Catalysed by multifunctional 2-oxoglutarate metabolism enzyme: IRJ34_13205. Then: 3-Carboxy-1-hydroxypropyl-ThPP + Enzyme N6-(lipoyl)lysine <=> [Dihydrolipoyllysine-residue succinyltransferase] S-succinyldihydrolipoyllysine + Thiamin diphosphate (R03316, EC 1.2.4.2). Catalysed by multifunctional 2-oxoglutarate metabolism enzyme: IRJ34_13205. Alternatively: 2-Oxoglutarate + Enzyme N6-(lipoyl)lysine <=> [Dihydrolipoyllysine-residue succinyltransferase] S-succinyldihydrolipoyllysine + CO2 (R01700, EC 1.2.4.2). Catalysed by multifunctional 2-oxoglutarate metabolism enzyme: IRJ34_13205.
5. [Dihydrolipoyllysine-residue succinyltransferase] S-succinyldihydrolipoyllysine => Succinyl-CoA + Enzyme N6-(dihydrolipoyl)lysine. Succinyl-CoA + Enzyme N6-(dihydrolipoyl)lysine <=> CoA + [Dihydrolipoyllysine-residue succinyltransferase] S-succinyldihydrolipoyllysine (R02570, EC 2.3.1.61). Catalysed by multifunctional 2-oxoglutarate metabolism enzyme: IRJ34_13205.
6. Enzyme N6-(dihydrolipoyl)lysine <=> Enzyme N6-(lipoyl)lysine. Enzyme N6-(dihydrolipoyl)lysine + NAD+ <=> Enzyme N6-(lipoyl)lysine + NADH + H+ (R07618, EC 1.8.1.4). Catalysed by dihydrolipoyl dehydrogenase: lpdA (IRJ34_08790).
7. Succinyl-CoA <=> Succinate. ATP + Succinate + CoA <=> ADP + Orthophosphate + Succinyl-CoA (R00405, EC 6.2.1.5). Catalysed by succinyl-CoA synthetase alpha subunit: sucD (IRJ34_05010); succinyl-CoA synthetase beta subunit: sucC (IRJ34_05005).
8. Succinate <=> Fumarate. Quinone + Succinate <=> Hydroquinone + Fumarate (R02164, EC 1.3.5.1). Catalysed by succinate dehydrogenase flavoprotein subunit: sdhA (IRJ34_06030); succinate dehydrogenase iron-sulfur subunit: IRJ34_06025; succinate dehydrogenase cytochrome b subunit: sdhC (IRJ34_06040); succinate dehydrogenase membrane anchor subunit: IRJ34_06035.
9. Fumarate <=> (S)-Malate. (S)-Malate <=> Fumarate + H2O (R01082, EC 4.2.1.2). Catalysed by fumarate hydratase, class II: IRJ34_06295.
10. (S)-Malate <=> Oxaloacetate. (S)-Malate + Quinone <=> Oxaloacetate + Hydroquinone (R00361, EC 1.1.5.4). Catalysed by malate dehydrogenase (quinone): IRJ34_12670.

[Valine/isoleucine biosynthesis, pyruvate => valine / 2-oxobutanoate => isoleucine (module M00019, complete in this genome)]
1. Pyruvate <=> (S)-2-Acetolactate. (S)-2-Acetolactate + CO2 <=> 2 Pyruvate (R00226, EC 2.2.1.6). Catalysed by acetolactate synthase I/II/III large subunit: IRJ34_05165, IRJ34_12615; acetolactate synthase I/III small subunit: ilvN (IRJ34_12610).
2. (S)-2-Acetolactate <=> 3-Hydroxy-3-methyl-2-oxobutanoic acid (R05071, EC 1.1.1.86). Catalysed by ketol-acid reductoisomerase: ilvC (IRJ34_12605).
3. 3-Hydroxy-3-methyl-2-oxobutanoic acid => (R)-2,3-Dihydroxy-3-methylbutanoate. (R)-2,3-Dihydroxy-3-methylbutanoate + NADP+ <=> 3-Hydroxy-3-methyl-2-oxobutanoic acid + NADPH + H+ (R04440, EC 1.1.1.86). Catalysed by ketol-acid reductoisomerase: ilvC.
- Alternative to steps 2-3: (S)-2-Acetolactate => (R)-2,3-Dihydroxy-3-methylbutanoate. (R)-2,3-Dihydroxy-3-methylbutanoate + NADP+ <=> (S)-2-Acetolactate + NADPH + H+ (R04439, EC 1.1.1.86). Catalysed by ketol-acid reductoisomerase: ilvC.
4. (R)-2,3-Dihydroxy-3-methylbutanoate <=> 3-Methyl-2-oxobutanoic acid. (R)-2,3-Dihydroxy-3-methylbutanoate <=> 3-Methyl-2-oxobutanoic acid + H2O (R04441, EC 4.2.1.9). Catalysed by dihydroxy-acid dehydratase: ilvD (IRJ34_01550), ilvD (IRJ34_12620).
5. 3-Methyl-2-oxobutanoic acid <=> L-Valine. L-Valine + 2-Oxoglutarate <=> 3-Methyl-2-oxobutanoic acid + L-Glutamate (R01214, EC 2.6.1.42). Catalysed by branched-chain amino acid aminotransferase: IRJ34_12555.
6. New starting compound: 2-Oxobutanoate <=> (S)-2-Aceto-2-hydroxybutanoate. Pyruvate + 2-Oxobutanoate <=> (S)-2-Aceto-2-hydroxybutanoate + CO2 (R08648, EC 2.2.1.6). Catalysed by acetolactate synthase I/II/III large subunit: IRJ34_05165, IRJ34_12615; acetolactate synthase I/III small subunit: ilvN.
7. (S)-2-Aceto-2-hydroxybutanoate <=> (R)-3-Hydroxy-3-methyl-2-oxopentanoate (R05069, EC 1.1.1.86). Catalysed by ketol-acid reductoisomerase: ilvC.
8. (R)-3-Hydroxy-3-methyl-2-oxopentanoate => (R)-2,3-Dihydroxy-3-methylpentanoate. (R)-2,3-Dihydroxy-3-methylpentanoate + NADP+ <=> (R)-3-Hydroxy-3-methyl-2-oxopentanoate + NADPH + H+ (R05068, EC 1.1.1.86). Catalysed by ketol-acid reductoisomerase: ilvC.
9. (R)-2,3-Dihydroxy-3-methylpentanoate <=> (S)-3-Methyl-2-oxopentanoic acid. (R)-2,3-Dihydroxy-3-methylpentanoate <=> (S)-3-Methyl-2-oxopentanoic acid + H2O (R05070, EC 4.2.1.9). Catalysed by dihydroxy-acid dehydratase: ilvD.
10. (S)-3-Methyl-2-oxopentanoic acid <=> L-Isoleucine. L-Isoleucine + 2-Oxoglutarate <=> (S)-3-Methyl-2-oxopentanoic acid + L-Glutamate (R02199, EC 2.6.1.42). Catalysed by branched-chain amino acid aminotransferase: IRJ34_12555.

[De novo purine biosynthesis, PRPP + glutamine => IMP (module M00048, complete in this genome)]
1. 5-Phospho-alpha-D-ribose 1-diphosphate + L-Glutamine <=> 5-Phosphoribosylamine. 5-Phosphoribosylamine + Diphosphate + L-Glutamate <=> L-Glutamine + 5-Phospho-alpha-D-ribose 1-diphosphate + H2O (R01072, EC 2.4.2.14). Catalysed by amidophosphoribosyltransferase: purF (IRJ34_17465).
2. 5-Phosphoribosylamine <=> 5'-Phosphoribosylglycinamide. ATP + 5-Phosphoribosylamine + Glycine <=> ADP + Orthophosphate + 5'-Phosphoribosylglycinamide (R04144, EC 6.3.4.13). Catalysed by phosphoribosylamine---glycine ligase: purD (IRJ34_16600).
3. 5'-Phosphoribosylglycinamide <=> 5'-Phosphoribosyl-N-formylglycinamide. 10-Formyltetrahydrofolate + 5'-Phosphoribosylglycinamide <=> Tetrahydrofolate + 5'-Phosphoribosyl-N-formylglycinamide (R04325, EC 2.1.2.2). Catalysed by phosphoribosylglycinamide formyltransferase 1: purN (IRJ34_05770).
4. 5'-Phosphoribosyl-N-formylglycinamide <=> 2-(Formamido)-N1-(5'-phosphoribosyl)acetamidine. ATP + 5'-Phosphoribosyl-N-formylglycinamide + L-Glutamine + H2O <=> ADP + Orthophosphate + 2-(Formamido)-N1-(5'-phosphoribosyl)acetamidine + L-Glutamate (R04463, EC 6.3.5.3). Catalysed by phosphoribosylformylglycinamidine synthase subunit PurS: purS (IRJ34_02710); phosphoribosylformylglycinamidine synthase subunit PurQ / glutaminase: purQ (IRJ34_02705); phosphoribosylformylglycinamidine synthase subunit PurL: purL (IRJ34_02700).
5. 2-(Formamido)-N1-(5'-phosphoribosyl)acetamidine <=> Aminoimidazole ribotide. ATP + 2-(Formamido)-N1-(5'-phosphoribosyl)acetamidine <=> ADP + Orthophosphate + Aminoimidazole ribotide (R04208, EC 6.3.3.1). Catalysed by phosphoribosylformylglycinamidine cyclo-ligase: purM (IRJ34_17470).
6. Aminoimidazole ribotide <=> 5-Carboxyamino-1-(5-phospho-D-ribosyl)imidazole. ATP + Aminoimidazole ribotide + HCO3- <=> ADP + Orthophosphate + 5-Carboxyamino-1-(5-phospho-D-ribosyl)imidazole (R07404, EC 6.3.4.18). Catalysed by 5-(carboxyamino)imidazole ribonucleotide synthase: IRJ34_06335.
7. 5-Carboxyamino-1-(5-phospho-D-ribosyl)imidazole <=> 1-(5-Phospho-D-ribosyl)-5-amino-4-imidazolecarboxylate (R07405, EC 5.4.99.18). Catalysed by 5-(carboxyamino)imidazole ribonucleotide mutase: purE (IRJ34_06330).
8. 1-(5-Phospho-D-ribosyl)-5-amino-4-imidazolecarboxylate <=> 1-(5'-Phosphoribosyl)-5-amino-4-(N-succinocarboxamide)-imidazole. ATP + 1-(5-Phospho-D-ribosyl)-5-amino-4-imidazolecarboxylate + L-Aspartate <=> ADP + Orthophosphate + 1-(5'-Phosphoribosyl)-5-amino-4-(N-succinocarboxamide)-imidazole (R04591, EC 6.3.2.6). Catalysed by phosphoribosylaminoimidazole-succinocarboxamide synthase: IRJ34_16595.
9. 1-(5'-Phosphoribosyl)-5-amino-4-(N-succinocarboxamide)-imidazole <=> 1-(5'-Phosphoribosyl)-5-amino-4-imidazolecarboxamide. 1-(5'-Phosphoribosyl)-5-amino-4-(N-succinocarboxamide)-imidazole <=> Fumarate + 1-(5'-Phosphoribosyl)-5-amino-4-imidazolecarboxamide (R04559, EC 4.3.2.2). Catalysed by adenylosuccinate lyase: purB (IRJ34_19385).
10. 1-(5'-Phosphoribosyl)-5-amino-4-imidazolecarboxamide <=> 1-(5'-Phosphoribosyl)-5-formamido-4-imidazolecarboxamide. 10-Formyltetrahydrofolate + 1-(5'-Phosphoribosyl)-5-amino-4-imidazolecarboxamide <=> Tetrahydrofolate + 1-(5'-Phosphoribosyl)-5-formamido-4-imidazolecarboxamide (R04560, EC 2.1.2.3). Catalysed by phosphoribosylaminoimidazolecarboxamide formyltransferase / IMP cyclohydrolase: purH (IRJ34_05800).
11. 1-(5'-Phosphoribosyl)-5-formamido-4-imidazolecarboxamide <=> IMP. IMP + H2O <=> 1-(5'-Phosphoribosyl)-5-formamido-4-imidazolecarboxamide (R01127, EC 3.5.4.10). Catalysed by phosphoribosylaminoimidazolecarboxamide formyltransferase / IMP cyclohydrolase: purH.

[Glycolysis (Embden-Meyerhof pathway), glucose => pyruvate (module M00001, complete in this genome)]
1. alpha-D-Glucose <=> alpha-D-Glucose 6-phosphate. ATP + alpha-D-Glucose <=> ADP + alpha-D-Glucose 6-phosphate (R01786, EC 2.7.1.2). Catalysed by glucokinase: IRJ34_03760, IRJ34_07005, IRJ34_08450. Alternatively: Polyphosphate + alpha-D-Glucose <=> Polyphosphate + alpha-D-Glucose 6-phosphate (R02189, EC 2.7.1.63). Catalysed by polyphosphate glucokinase: IRJ34_08650.
2. alpha-D-Glucose 6-phosphate <=> D-Fructose 6-phosphate. Reaction R13199 (IRJ34_10575), as in step 9 of module M00004.
3. D-Fructose 6-phosphate <=> D-Fructose 1,6-bisphosphate. ATP + D-Fructose 6-phosphate <=> ADP + D-Fructose 1,6-bisphosphate (R00756, EC 2.7.1.11). Catalysed by ATP-dependent phosphofructokinase / diphosphate-dependent phosphofructokinase: IRJ34_03065, IRJ34_14910.
4. D-Fructose 1,6-bisphosphate <=> Glycerone phosphate + D-Glyceraldehyde 3-phosphate (R01068, EC 4.1.2.13). Catalysed by fructose-bisphosphate aldolase, class II: fbaA (IRJ34_02375), fbaA (IRJ34_03115), IRJ34_07015.
5. Glycerone phosphate <=> D-Glyceraldehyde 3-phosphate. D-Glyceraldehyde 3-phosphate <=> Glycerone phosphate (R01015, EC 5.3.1.1). Catalysed by triosephosphate isomerase (TIM): IRJ34_05330, tpiA (IRJ34_10545).
6. D-Glyceraldehyde 3-phosphate <=> 3-Phospho-D-glyceroyl phosphate. D-Glyceraldehyde 3-phosphate + Orthophosphate + NAD+ <=> 3-Phospho-D-glyceroyl phosphate + NADH + H+ (R01061, EC 1.2.1.12). Catalysed by glyceraldehyde 3-phosphate dehydrogenase (phosphorylating): IRJ34_03070, gap (IRJ34_10535), IRJ34_12110.
7. 3-Phospho-D-glyceroyl phosphate <=> 3-Phospho-D-glycerate. ATP + 3-Phospho-D-glycerate <=> ADP + 3-Phospho-D-glyceroyl phosphate (R01512, EC 2.7.2.3). Catalysed by phosphoglycerate kinase: IRJ34_10540.
8. 3-Phospho-D-glycerate <=> 2-Phospho-D-glycerate. 2-Phospho-D-glycerate <=> 3-Phospho-D-glycerate (R01518, EC 5.4.2.11). Catalysed by 2,3-bisphosphoglycerate-dependent phosphoglycerate mutase: IRJ34_04010.
9. 2-Phospho-D-glycerate <=> Phosphoenolpyruvate. 2-Phospho-D-glycerate <=> Phosphoenolpyruvate + H2O (R00658, EC 4.2.1.11). Catalysed by enolase 1/2/3: eno (IRJ34_06120).
10. Phosphoenolpyruvate <=> Pyruvate. ATP + Pyruvate <=> ADP + Phosphoenolpyruvate (R00200, EC 2.7.1.40). Catalysed by pyruvate kinase: pyk (IRJ34_09235).

[Histidine biosynthesis, PRPP => histidine (module M00026, complete in this genome)]
1. 5-Phospho-alpha-D-ribose 1-diphosphate <=> 1-(5-Phospho-D-ribosyl)-ATP. 1-(5-Phospho-D-ribosyl)-ATP + Diphosphate <=> ATP + 5-Phospho-alpha-D-ribose 1-diphosphate (R01071, EC 2.4.2.17). Catalysed by ATP phosphoribosyltransferase: hisG (IRJ34_09170).
2. 1-(5-Phospho-D-ribosyl)-ATP <=> Phosphoribosyl-AMP. 1-(5-Phospho-D-ribosyl)-ATP + H2O <=> Phosphoribosyl-AMP + Diphosphate (R04035, EC 3.6.1.31). Catalysed by phosphoribosyl-ATP pyrophosphohydrolase: IRJ34_09165.
3. Phosphoribosyl-AMP <=> 5-(5-Phospho-D-ribosylaminoformimino)-1-(5-phosphoribosyl)-imidazole-4-carboxamide. Phosphoribosyl-AMP + H2O <=> 5-(5-Phospho-D-ribosylaminoformimino)-1-(5-phosphoribosyl)-imidazole-4-carboxamide (R04037, EC 3.5.4.19). Catalysed by phosphoribosyl-AMP cyclohydrolase: hisI (IRJ34_09185).
4. 5-(5-Phospho-D-ribosylaminoformimino)-1-(5-phosphoribosyl)-imidazole-4-carboxamide <=> N-(5'-Phospho-D-1'-ribulosylformimino)-5-amino-1-(5''-phospho-D-ribosyl)-4-imidazolecarboxamide (R04640, EC 5.3.1.16). Catalysed by phosphoribosyl isomerase A: priA (IRJ34_08050).
5. N-(5'-Phospho-D-1'-ribulosylformimino)-5-amino-1-(5''-phospho-D-ribosyl)-4-imidazolecarboxamide <=> D-erythro-1-(Imidazol-4-yl)glycerol 3-phosphate. N-(5'-Phospho-D-1'-ribulosylformimino)-5-amino-1-(5''-phospho-D-ribosyl)-4-imidazolecarboxamide + L-Glutamine <=> D-erythro-1-(Imidazol-4-yl)glycerol 3-phosphate + 1-(5'-Phosphoribosyl)-5-amino-4-imidazolecarboxamide + L-Glutamate (R04558, EC 4.3.2.10). Catalysed by imidazole glycerol-phosphate synthase subunit HisF: hisF (IRJ34_09175); imidazole glycerol-phosphate synthase subunit HisH: hisH (IRJ34_08040).
6. D-erythro-1-(Imidazol-4-yl)glycerol 3-phosphate <=> 3-(Imidazol-4-yl)-2-oxopropyl phosphate. D-erythro-1-(Imidazol-4-yl)glycerol 3-phosphate <=> 3-(Imidazol-4-yl)-2-oxopropyl phosphate + H2O (R03457, EC 4.2.1.19). Catalysed by imidazoleglycerol-phosphate dehydratase: hisB (IRJ34_08035).
7. 3-(Imidazol-4-yl)-2-oxopropyl phosphate <=> L-Histidinol phosphate. L-Histidinol phosphate + 2-Oxoglutarate <=> 3-(Imidazol-4-yl)-2-oxopropyl phosphate + L-Glutamate (R03243, EC 2.6.1.9). Catalysed by histidinol-phosphate aminotransferase: IRJ34_08030, IRJ34_19365.
8. L-Histidinol phosphate <=> L-Histidinol. L-Histidinol phosphate + H2O <=> L-Histidinol + Orthophosphate (R03013, EC 3.1.3.15). Catalysed by histidinol-phosphatase: hisN (IRJ34_13250).
9. L-Histidinol <=> L-Histidinal. L-Histidinol + NAD+ <=> L-Histidinal + NADH + H+ (R03012, EC 1.1.1.23). Catalysed by histidinol dehydrogenase: hisD (IRJ34_08635).
10. L-Histidinal <=> L-Histidine. L-Histidinal + H2O + NAD+ <=> L-Histidine + NADH + H+ (R01163, EC 1.1.1.23). Catalysed by histidinol dehydrogenase: hisD.

[Lysine biosynthesis, succinyl-DAP pathway, aspartate => lysine (module M00016, complete in this genome)]
1. L-Aspartate <=> 4-Phospho-L-aspartate. ATP + L-Aspartate <=> ADP + 4-Phospho-L-aspartate (R00480, EC 2.7.2.4). Catalysed by aspartate kinase: IRJ34_02800.
2. 4-Phospho-L-aspartate <=> L-Aspartate 4-semialdehyde. L-Aspartate 4-semialdehyde + Orthophosphate + NADP+ <=> 4-Phospho-L-aspartate + NADPH + H+ (R02291, EC 1.2.1.11). Catalysed by aspartate-semialdehyde dehydrogenase: asd (IRJ34_14995).
3. L-Aspartate 4-semialdehyde <=> (2S,4S)-4-Hydroxy-2,3,4,5-tetrahydrodipicolinate. L-Aspartate 4-semialdehyde + Pyruvate <=> (2S,4S)-4-Hydroxy-2,3,4,5-tetrahydrodipicolinate + H2O (R10147, EC 4.3.3.7). Catalysed by 4-hydroxy-tetrahydrodipicolinate synthase: IRJ34_03765, dapA (IRJ34_07940), IRJ34_09270.
4. (2S,4S)-4-Hydroxy-2,3,4,5-tetrahydrodipicolinate <=> 2,3,4,5-Tetrahydrodipicolinate. 2,3,4,5-Tetrahydrodipicolinate + NAD+ + H2O <=> (2S,4S)-4-Hydroxy-2,3,4,5-tetrahydrodipicolinate + NADH + H+ (R04198, EC 1.17.1.8). Catalysed by 4-hydroxy-tetrahydrodipicolinate reductase: dapB (IRJ34_07915). Alternatively: 2,3,4,5-Tetrahydrodipicolinate + NADP+ + H2O <=> (2S,4S)-4-Hydroxy-2,3,4,5-tetrahydrodipicolinate + NADPH + H+ (R04199, EC 1.17.1.8). Catalysed by 4-hydroxy-tetrahydrodipicolinate reductase: dapB.
5. 2,3,4,5-Tetrahydrodipicolinate <=> N-Succinyl-2-L-amino-6-oxoheptanedioate. Succinyl-CoA + 2,3,4,5-Tetrahydrodipicolinate + H2O <=> CoA + N-Succinyl-2-L-amino-6-oxoheptanedioate (R04365, EC 2.3.1.117). Catalysed by 2,3,4,5-tetrahydropyridine-2,6-dicarboxylate N-succinyltransferase: dapD (IRJ34_13985).
6. N-Succinyl-2-L-amino-6-oxoheptanedioate <=> N-Succinyl-LL-2,6-diaminoheptanedioate. N-Succinyl-LL-2,6-diaminoheptanedioate + 2-Oxoglutarate <=> N-Succinyl-2-L-amino-6-oxoheptanedioate + L-Glutamate (R04475, EC 2.6.1.17). Catalysed by acetylornithine/N-succinyldiaminopimelate aminotransferase: IRJ34_08190; N-succinyldiaminopimelate aminotransferase: IRJ34_12430.
7. N-Succinyl-LL-2,6-diaminoheptanedioate <=> LL-2,6-Diaminoheptanedioate. N-Succinyl-LL-2,6-diaminoheptanedioate + H2O <=> Succinate + LL-2,6-Diaminoheptanedioate (R02734, EC 3.5.1.18). Catalysed by succinyl-diaminopimelate desuccinylase: dapE (IRJ34_13980).
8. LL-2,6-Diaminoheptanedioate <=> meso-2,6-Diaminoheptanedioate (R02735, EC 5.1.1.7). Catalysed by diaminopimelate epimerase: dapF (IRJ34_08000).
9. meso-2,6-Diaminoheptanedioate <=> L-Lysine. meso-2,6-Diaminoheptanedioate <=> L-Lysine + CO2 (R00451, EC 4.1.1.20). Catalysed by diaminopimelate decarboxylase: lysA (IRJ34_13090).

[Gluconeogenesis, oxaloacetate => fructose-6P (module M00003, complete in this genome)]
1. Oxaloacetate <=> Phosphoenolpyruvate. GTP + Oxaloacetate <=> GDP + Phosphoenolpyruvate + CO2 (R00431, EC 4.1.1.32). Catalysed by phosphoenolpyruvate carboxykinase (GTP): IRJ34_03800. Alternatively: ITP + Oxaloacetate <=> IDP + Phosphoenolpyruvate + CO2 (R00726, EC 4.1.1.32). Catalysed by phosphoenolpyruvate carboxykinase (GTP): IRJ34_03800.
2. Phosphoenolpyruvate <=> 2-Phospho-D-glycerate. Reaction R00658 (eno), as in step 9 of module M00001.
3. 2-Phospho-D-glycerate <=> 3-Phospho-D-glycerate. Reaction R01518 (IRJ34_04010), as in step 8 of module M00001.
4. 3-Phospho-D-glycerate <=> 3-Phospho-D-glyceroyl phosphate. Reaction R01512 (IRJ34_10540), as in step 7 of module M00001.
5. 3-Phospho-D-glyceroyl phosphate <=> D-Glyceraldehyde 3-phosphate. Reaction R01061 (IRJ34_03070, gap, IRJ34_12110), as in step 6 of module M00001.
6. D-Glyceraldehyde 3-phosphate <=> Glycerone phosphate. Reaction R01015 (IRJ34_05330, tpiA), as in step 5 of module M00001.
7. Glycerone phosphate + D-Glyceraldehyde 3-phosphate <=> D-Fructose 1,6-bisphosphate. Reaction R01068 (fbaA, IRJ34_07015), as in step 4 of module M00001.
8. D-Fructose 1,6-bisphosphate <=> D-Fructose 6-phosphate. D-Fructose 1,6-bisphosphate + H2O <=> D-Fructose 6-phosphate + Orthophosphate (R00762, EC 3.1.3.11). Catalysed by fructose-1,6-bisphosphatase II: glpX (IRJ34_06310).

[C5 isoprenoid biosynthesis, non-mevalonate pathway (module M00096, complete in this genome)]
1. D-Glyceraldehyde 3-phosphate + Pyruvate <=> 1-Deoxy-D-xylulose 5-phosphate. Pyruvate + D-Glyceraldehyde 3-phosphate <=> 1-Deoxy-D-xylulose 5-phosphate + CO2 (R05636, EC 2.2.1.7). Catalysed by 1-deoxy-D-xylulose-5-phosphate synthase: dxs (IRJ34_08965).
2. 1-Deoxy-D-xylulose 5-phosphate <=> 2-C-Methyl-D-erythritol 4-phosphate. 2-C-Methyl-D-erythritol 4-phosphate + NADP+ <=> 1-Deoxy-D-xylulose 5-phosphate + NADPH + H+ (R05688, EC 1.1.1.267). Catalysed by 1-deoxy-D-xylulose-5-phosphate reductoisomerase: dxr (IRJ34_07725).
3. 2-C-Methyl-D-erythritol 4-phosphate <=> 4-(Cytidine 5'-diphospho)-2-C-methyl-D-erythritol. 2-C-Methyl-D-erythritol 4-phosphate + CTP <=> 4-(Cytidine 5'-diphospho)-2-C-methyl-D-erythritol + Diphosphate (R05633, EC 2.7.7.60). Catalysed by 2-C-methyl-D-erythritol 4-phosphate cytidylyltransferase: ispD (IRJ34_04040).
4. 4-(Cytidine 5'-diphospho)-2-C-methyl-D-erythritol <=> 2-Phospho-4-(cytidine 5'-diphospho)-2-C-methyl-D-erythritol. 4-(Cytidine 5'-diphospho)-2-C-methyl-D-erythritol + ATP <=> 2-Phospho-4-(cytidine 5'-diphospho)-2-C-methyl-D-erythritol + ADP (R05634, EC 2.7.1.148). Catalysed by 4-diphosphocytidyl-2-C-methyl-D-erythritol kinase: IRJ34_06460.
5. 2-Phospho-4-(cytidine 5'-diphospho)-2-C-methyl-D-erythritol <=> 2-C-Methyl-D-erythritol 2,4-cyclodiphosphate. 2-Phospho-4-(cytidine 5'-diphospho)-2-C-methyl-D-erythritol <=> 2-C-Methyl-D-erythritol 2,4-cyclodiphosphate + CMP (R05637, EC 4.6.1.12). Catalysed by 2-C-methyl-D-erythritol 2,4-cyclodiphosphate synthase: ispF (IRJ34_04045).
6. 2-C-Methyl-D-erythritol 2,4-cyclodiphosphate <=> 1-Hydroxy-2-methyl-2-butenyl 4-diphosphate. 2-C-Methyl-D-erythritol 2,4-cyclodiphosphate + 2 Reduced ferredoxin <=> 1-Hydroxy-2-methyl-2-butenyl 4-diphosphate + H2O + 2 Oxidized ferredoxin (R08689, EC 1.17.7.1). Catalysed by (E)-4-hydroxy-3-methylbut-2-enyl-diphosphate synthase: ispG (IRJ34_07740). Alternatively: 1-Hydroxy-2-methyl-2-butenyl 4-diphosphate + H2O + Oxidized flavodoxin <=> 2-C-Methyl-D-erythritol 2,4-cyclodiphosphate + Reduced flavodoxin (R10859, EC 1.17.7.3). Catalysed by (E)-4-hydroxy-3-methylbut-2-enyl-diphosphate synthase: ispG.
7. 1-Hydroxy-2-methyl-2-butenyl 4-diphosphate <=> Isopentenyl diphosphate. 1-Hydroxy-2-methyl-2-butenyl 4-diphosphate + 2 Reduced ferredoxin + 2 H+ <=> Isopentenyl diphosphate + 2 Oxidized ferredoxin + H2O (R05884, EC 1.17.7.4). Catalysed by 4-hydroxy-3-methylbut-2-en-1-yl diphosphate reductase: IRJ34_14105.
8. Isopentenyl diphosphate <=> Dimethylallyl diphosphate (R01123, EC 5.3.3.2). Catalysed by isopentenyl-diphosphate Delta-isomerase: idi (IRJ34_01475).

[Deoxyribonucleotide biosynthesis, ADP/GDP/CDP/UDP => dATP/dGTP/dCTP/dUTP (module M00053, complete in this genome)]
1. ADP <=> dADP. dADP + Thioredoxin disulfide + H2O <=> Thioredoxin + ADP (R02017, EC 1.17.4.1). Catalysed by ribonucleoside-diphosphate reductase alpha chain: nrdE (IRJ34_11745); ribonucleoside-diphosphate reductase beta chain: nrdF (IRJ34_11740).
2. dADP <=> dATP. ATP + dADP <=> ADP + dATP (R01137, EC 2.7.4.6). Catalysed by nucleoside-diphosphate kinase: ndk (IRJ34_11910).
3. New starting compound: GDP <=> dGDP. dGDP + Thioredoxin disulfide + H2O <=> GDP + Thioredoxin (R02019, EC 1.17.4.1). Catalysed by ribonucleoside-diphosphate reductase alpha chain: nrdE; ribonucleoside-diphosphate reductase beta chain: nrdF.
4. dGDP <=> dGTP. ATP + dGDP <=> ADP + dGTP (R01857, EC 2.7.4.6). Catalysed by nucleoside-diphosphate kinase: ndk.
5. New starting compound: CDP <=> dCDP. dCDP + Thioredoxin disulfide + H2O <=> Thioredoxin + CDP (R02024, EC 1.17.4.1). Catalysed by ribonucleoside-diphosphate reductase alpha chain: nrdE; ribonucleoside-diphosphate reductase beta chain: nrdF.
6. dCDP <=> dCTP. ATP + dCDP <=> ADP + dCTP (R02326, EC 2.7.4.6). Catalysed by nucleoside-diphosphate kinase: ndk.
7. New starting compound: UDP <=> dUDP. dUDP + Thioredoxin disulfide + H2O <=> Thioredoxin + UDP (R02018, EC 1.17.4.1). Catalysed by ribonucleoside-diphosphate reductase alpha chain: nrdE; ribonucleoside-diphosphate reductase beta chain: nrdF.
8. dUDP <=> dUTP. ATP + dUDP <=> ADP + dUTP (R02331, EC 2.7.4.6). Catalysed by nucleoside-diphosphate kinase: ndk.

[Benzoate degradation, benzoate => catechol / methylbenzoate => methylcatechol (module M00551, complete in this genome)]
1. Benzoate <=> (1R,6S)-1,6-Dihydroxycyclohexa-2,4-diene-1-carboxylate. Benzoate + NADH + H+ + Oxygen <=> (1R,6S)-1,6-Dihydroxycyclohexa-2,4-diene-1-carboxylate + NAD+ (R05621, EC 1.14.12.10). Catalysed by benzoate/toluate 1,2-dioxygenase subunit alpha: benA (IRJ34_09810); benzoate/toluate 1,2-dioxygenase subunit beta: benB (IRJ34_09815); benzoate/toluate 1,2-dioxygenase reductase component: benC (IRJ34_09820).
2. (1R,6S)-1,6-Dihydroxycyclohexa-2,4-diene-1-carboxylate <=> Catechol. (1R,6S)-1,6-Dihydroxycyclohexa-2,4-diene-1-carboxylate + NAD+ <=> Catechol + NADH + CO2 + H+ (R00813, EC 1.3.1.25). Catalysed by dihydroxycyclohexadiene carboxylate dehydrogenase: IRJ34_09825.
3. New starting compound: Toluate <=> cis-1,2-Dihydroxy-4-methylcyclohexa-3,5-diene-1-carboxylate. Toluate + Oxygen + NADH + H+ <=> cis-1,2-Dihydroxy-4-methylcyclohexa-3,5-diene-1-carboxylate + NAD+ (R05290, EC 1.14.12.-). Catalysed by benzoate/toluate 1,2-dioxygenase subunit alpha: benA; benzoate/toluate 1,2-dioxygenase subunit beta: benB; benzoate/toluate 1,2-dioxygenase reductase component: benC.
4. cis-1,2-Dihydroxy-4-methylcyclohexa-3,5-diene-1-carboxylate <=> 4-Methylcatechol. cis-1,2-Dihydroxy-4-methylcyclohexa-3,5-diene-1-carboxylate + NAD+ <=> 4-Methylcatechol + CO2 + NADH + H+ (R05292, EC 1.3.1.67). Catalysed by dihydroxycyclohexadiene carboxylate dehydrogenase: IRJ34_09825.
5. New starting compound: o-Toluate <=> 1,2-Dihydroxy-6-methylcyclohexa-3,5-dienecarboxylate. o-Toluate + Oxygen + NADH + H+ <=> 1,2-Dihydroxy-6-methylcyclohexa-3,5-dienecarboxylate + NAD+ (R05428, EC 1.14.12.-). Catalysed by benzoate/toluate 1,2-dioxygenase subunit alpha: benA; benzoate/toluate 1,2-dioxygenase subunit beta: benB; benzoate/toluate 1,2-dioxygenase reductase component: benC.
6. 1,2-Dihydroxy-6-methylcyclohexa-3,5-dienecarboxylate <=> 2,3-Dihydroxytoluene. 1,2-Dihydroxy-6-methylcyclohexa-3,5-dienecarboxylate + NAD+ <=> 2,3-Dihydroxytoluene + NADH + CO2 + H+ (R05314, EC 1.3.1.68). Catalysed by dihydroxycyclohexadiene carboxylate dehydrogenase: IRJ34_09825.
7. New starting compound: m-Methylbenzoate <=> 1,6-Dihydroxy-5-methylcyclohexa-2,4-dienecarboxylate. m-Methylbenzoate + NADH + Oxygen + H+ <=> 1,6-Dihydroxy-5-methylcyclohexa-2,4-dienecarboxylate + NAD+ (R05665, EC 1.14.12.-). Catalysed by benzoate/toluate 1,2-dioxygenase subunit alpha: benA; benzoate/toluate 1,2-dioxygenase subunit beta: benB; benzoate/toluate 1,2-dioxygenase reductase component: benC.
8. 1,6-Dihydroxy-5-methylcyclohexa-2,4-dienecarboxylate <=> 2,3-Dihydroxytoluene. 1,6-Dihydroxy-5-methylcyclohexa-2,4-dienecarboxylate + NAD+ <=> 2,3-Dihydroxytoluene + CO2 + NADH + H+ (R05309, EC 1.3.1.-). Catalysed by dihydroxycyclohexadiene carboxylate dehydrogenase: IRJ34_09825.

[Siroheme biosynthesis, glutamyl-tRNA => siroheme (module M00846, complete in this genome)]
1. L-Glutamyl-tRNA(Glu) <=> (S)-4-Amino-5-oxopentanoate. L-Glutamyl-tRNA(Glu) + NADPH + H+ <=> (S)-4-Amino-5-oxopentanoate + tRNA(Glu) + NADP+ (R04109, EC 1.2.1.70). Catalysed by glutamyl-tRNA reductase: IRJ34_13820.
2. (S)-4-Amino-5-oxopentanoate <=> 5-Aminolevulinate. 5-Aminolevulinate <=> (S)-4-Amino-5-oxopentanoate (R02272, EC 5.4.3.8). Catalysed by glutamate-1-semialdehyde 2,1-aminomutase: hemL (IRJ34_13775).
3. 5-Aminolevulinate <=> Porphobilinogen. 2 5-Aminolevulinate <=> Porphobilinogen + 2 H2O (R00036, EC 4.2.1.24). Catalysed by porphobilinogen synthase: hemB (IRJ34_13785).
4. Porphobilinogen <=> Hydroxymethylbilane. 4 Porphobilinogen + H2O <=> Hydroxymethylbilane + 4 Ammonia (R00084, EC 2.5.1.61). Catalysed by hydroxymethylbilane synthase: hemC (IRJ34_13795).
5. Hydroxymethylbilane <=> Uroporphyrinogen III. Hydroxymethylbilane <=> Uroporphyrinogen III + H2O (R03165, EC 4.2.1.75). Catalysed by uroporphyrinogen-III synthase: IRJ34_06640, IRJ34_13790.
6. Uroporphyrinogen III <=> Precorrin 2. 2 S-Adenosyl-L-methionine + Uroporphyrinogen III <=> 2 S-Adenosyl-L-homocysteine + Precorrin 2 (R03194, EC 2.1.1.107). Catalysed by uroporphyrin-III C-methyltransferase / precorrin-2 dehydrogenase / sirohydrochlorin ferrochelatase: cobA (IRJ34_15425); uroporphyrin-III C-methyltransferase: cobA (IRJ34_06645).
